Reactions with no subsystem in Bacteroides clarus (part 2 of 2)
Subsystem of 626929.0 (lanl/friendlyNets), a genome-scale metabolic model of Bacteroides clarus. It holds 242 reactions and 202 genes.

reaction | equation | compartment | EC | gene rule | PMID
rxn08893_c0: murein D,D-carboxypeptidase (murein5p4p) (periplasm) | two linked disacharide pentapeptide and tetrapeptide murein units (uncrosslinked, middle of chain) + H2O <-> D-Alanine + two linked disacharide tetrapeptide murein units (uncrosslinked, middle of chain) | cytosol | 3.4.16.4 | WP_118045494.1 | -
rxn09359_c0: UDP-N-acetylmuramoyl-L-alanyl-D-gamma-glutamyl-meso-2,6-diaminopimelate-D-alanine L,D-carboxypeptidase | UDP-N-acetylmuramoyl-L-alanyl-D-gamma-glutamyl-meso-2,6-diaminopimelate-D-alanine + H2O <-> UDP-N-acetylmuramoyl-L-alanyl-D-gamma-glutamyl-meso-2-6-diaminopimelate + D-Alanine | cytosol | - | WP_118046151.1 | -
rxn08890_c0: murein D,D-carboxypeptidase (murein5px4p) (periplasm) | two disacharide linked murein units, pentapeptide crosslinked tetrapeptide (A2pm->D-ala) (middle of chain) + H2O <-> D-Alanine + two disacharide linked murein units, tetrapeptide corsslinked tetrapeptide (A2pm->D-ala) (middle of chain) | cytosol | 3.4.16.4 | WP_118045494.1 | -
rxn08895_c0: murein D,D-endopeptidase (murein4px4p) (periplasm) | two disacharide linked murein units, tetrapeptide corsslinked tetrapeptide (A2pm->D-ala) (middle of chain) + H2O <-> two linked disacharide tetrapeptide murein units (uncrosslinked, middle of chain) | cytosol | - | WP_118045494.1 | -
rxn05381_c0: 14-methyl-3-hydroxy-hexa-decanoyl-ACP hydro-lyase | 14-methyl-3-hydroxy-hexa-decanoyl-ACP <-> 14-methyl-trans-hexa-dec-2-enoyl-ACP + H2O | cytosol | 4.2.1.0 | I2F54_RS03435 [WP_022219846.1] | -
rxn05438_c0: 14-methyl-trans-hexa-dec-2-enoyl-ACP:NAD+ oxidoreductase (A-specific) | NADH + H+ + 14-methyl-trans-hexa-dec-2-enoyl-ACP -> 14-methyl-hexa-decanoyl-ACP + NAD | cytosol | 1.3.1.0 | I2F54_RS09830 [WP_022218190.1] | -
rxn01133_c0: Acetyl-CoA:maltose O-acetyltransferase | Acetyl-CoA + Maltose -> Acetyl-maltose + CoA | cytosol | 2.3.1.79 | I2F54_RS13145 [WP_022218789.1] or WP_022219439.1 | -
rxn12643_c0: aminopeptidase | Ala-Leu + H2O -> L-Leucine + L-Alanine | cytosol | 3.4.13.18 | map [WP_009121135.1] or WP_087425487.1 | -
rxn05406_c0: 15-methyl-3-hydroxy-hexa-decanoyl-ACP hydro-lyase | 15-methyl-3-hydroxy-hexa-decanoyl-ACP <-> H2O + 15-methyl-trans-hexa-dec-2-enoyl-ACP | cytosol | 4.2.1.0 | I2F54_RS03435 [WP_022219846.1] | -
rxn05444_c0: 15-methyl-trans-hexa-dec-2-enoyl-ACP:NAD+ oxidoreductase (A-specific) | 15-methyl-trans-hexa-dec-2-enoyl-ACP + NADH + H+ -> 15-methyl-hexa-decanoyl-ACP + NAD | cytosol | 1.3.1.0 | I2F54_RS09830 [WP_022218190.1] | -
rxn05251_c0: FACOAL170(anteiso) | fa12 + ATP + CoA -> fa12coa + PPi + AMP | cytosol | 6.2.1.3 | WP_118046392.1 or WP_118046227.1 or WP_087412005.1 or I2F54_RS01190 [WP_039950785.1] or WP_118047852.1 | -
rxn13782_c0: Protein biosynthesis | -> Protein biosynthesis | cytosol | - | (hisS [WP_022217752.1] and WP_009123111.1 and WP_118045302.1 and rpsR [WP_004288442.1] and WP_118047439.1 and rplJ [WP_009122244.1] and rplB [WP_009122259.1] and rpmA [WP_009122536.1] and rpmD [WP_004291222.1] and rplR [WP_005656518.1] and rpsB [WP_005658322.1] and rpsU [WP_002558090.1] and rpsN [WP_005656523.1] and rplT [WP_004289896.1] and WP_118046017.1 and rpsM [WP_009122263.1] and rpsI [WP_004288304.1] and WP_118045653.1 and rplP [WP_005656538.1] and rpmF [WP_002562387.1] and rpmI [WP_009120644.1] and rpsS [WP_002558070.1] and rpsJ [WP_004291244.1] and WP_004288303.1 and WP_009122256.1 and WP_118047564.1 and WP_118045374.1 and WP_009122173.1 and rplN [WP_005825700.1] and rpmH [WP_004292199.1] and rplI [WP_009123073.1] and WP_118045807.1 and rplW [WP_087412064.1] and rplE [WP_004294559.1] and WP_118047375.1 and WP_087412063.1 and rplS [WP_009122351.1] and WP_009122257.1 and WP_118045442.1 and rpmG [WP_002560155.1] and WP_118046468.1 and rpsC [WP_004291235.1] and WP_181986653.1 and rpsT [WP_005656082.1] and rpsQ [WP_005656533.1] and I2F54_RS12385 [WP_009121760.1] and rplA [WP_005656564.1] and rplF [WP_009122260.1] and asnS [WP_009122796.1] and rpsH [WP_004291226.1] and rpsF [WP_004288441.1] and ykgO [WP_002558051.1] and rpsG [WP_005656559.1] and WP_118045716.1 and rpsO [WP_009122156.1] and rpsE [WP_005656517.1] and rplQ [WP_009122266.1] and rpsD [WP_009122264.1] and WP_118046116.1 and I2F54_RS08710 [WP_004289781.1] and rpmB [WP_004291052.1] and rpsL [WP_004291249.1] and WP_009122388.1 and rpsK [WP_002558049.1] and rplV [WP_004291236.1] and WP_118046316.1 and rpmC [WP_005656537.1] and rplU [WP_009122535.1] and rplX [WP_005656526.1]) or WP_118047665.1 or I2F54_RS08780 [WP_009121461.1] or rplK [WP_004291286.1] or rplL [WP_009122245.1] | -
rxn09176_c0: polyphosphate kinase | ATP + Phosphate <-> ADP + PPi | cytosol | 2.7.4.1 | I2F54_RS11910 [WP_118046278.1] | -
rxn03269_c0: dTDP-6-deoxy-L-mannose:NADP+ 4-oxidoreductase | GDP-L-rhamnose + NADP <-> GDP-4-oxo-L-rhamnose + NADPH + H+ | cytosol | 1.1.1.133 | WP_118046164.1 | -
rxn09103_c0: phosphatidylglycerol phosphate phosphatase (n-C14:1) | Phosphatidylglycerophosphate ditetradec-7-enoyl + H2O -> Phosphatidylglycerol ditetradec-7-enoyl + Phosphate + H+ | cytosol | 3.1.3.27 | I2F54_RS13860 [WP_118046084.1] | -
rxn10265_c0: isoheptadecanoyl-Phosphatidylglycerophosphate phosphohydrolase | Diisoheptadecanoylphosphatidylglycerophosphate + H2O -> Diisoheptadecanoylphosphatidylglycerol + Phosphate + H+ | cytosol | 3.1.3.27 | I2F54_RS13860 [WP_118046084.1] | -
rxn10258_c0: isohexadecanoyl-Diacylglycerol kinase | 1,2-Diisohexadecanoyl-sn-glycerol + ATP -> ADP + 1,2-diisohexadecanoyl-sn-glycerol 3-phosphate | cytosol | 2.7.1.107 | WP_087426340.1 | -
rxn10225_c0: isohexadecanoyl-phosphatidate cytidylyltransferase | 1,2-diisohexadecanoyl-sn-glycerol 3-phosphate + CTP -> PPi + H+ + CDP-1,2-diisohexadecanoylglycerol | cytosol | 2.7.7.41 | I2F54_RS09465 [WP_009122979.1] | -
rxn08299_c0: diacylglycerol kinase (n-C18:0) | 1,2-Diacyl-sn-glycerol dioctadecanoyl + ATP -> ADP + 1,2-dioctadecanoyl-sn-glycerol 3-phosphate | cytosol | 2.7.1.107 | WP_087426340.1 | -
rxn08311_c0: CDP-diacylglycerol synthetase (n-C18:0) | 1,2-dioctadecanoyl-sn-glycerol 3-phosphate + CTP -> CDP-1,2-dioctadecanoylglycerol + PPi + H+ | cytosol | 2.7.7.41 | I2F54_RS09465 [WP_009122979.1] | -
rxn00137_c0: Adenosine 3',5'-bisphosphate 3'-phosphohydrolase | Adenosine 3-5-bisphosphate + H2O -> Phosphate + AMP | cytosol | 3.1.3.7 | cysQ [WP_009120633.1] | -
rxn00066_c0: NADH:hydrogen-peroxide oxidoreductase | NADH + H2O2 + H+ -> 2 H2O + NAD | cytosol | 1.11.1.1 | WP_118047083.1 or ahpC [WP_022103286.1] | -
rxn09450_c0: fatty-acid--CoA ligase (hexadecenoate), peroxisomal | ATP + CoA + hexadecenoate -> Hexadecenoyl-CoA + PPi + AMP | cytosol | - | WP_118046392.1 or WP_118046227.1 or WP_087412005.1 or I2F54_RS01190 [WP_039950785.1] or WP_118047852.1 | -
rxn08380_c0: 1-Deoxy-D-xylulose kinase | 1-Deoxy-D-xylulose + ATP -> ADP + H+ + 1-deoxy-D-xylulose5-phosphate | cytosol | 2.7.1.- | WP_009120974.1 | -
rxn08089_c0: 1-octadec-7-enoyl-sn-glycerol 3-phosphate O-acyltransferase (n-C18:1) | Octadecenoyl-ACP + 1-octadec-11-enoyl-sn-glycerol 3-phosphate + H+ -> ACP + 1,2-dioctadec-11-enoyl-sn-glycerol 3-phosphate | cytosol | 2.3.1.51 | WP_118046066.1 | -
rxn10269_c0: anteisopentadecanoyl-Phosphatidylglycerophosphate phosphohydrolase | Dianteisopentadecanoylphosphatidylglycerophosphate + H2O -> Dianteisopentadecanoylphosphatidylglycerol + Phosphate + H+ | cytosol | 3.1.3.27 | I2F54_RS13860 [WP_118046084.1] | -
rxn10253_c0: isoheptadecanoyl-Diacylglycerol kinase | 1,2-Diisoheptadecanoyl-sn-glycerol + ATP <-> 1,2-diisoheptadecanoyl-sn-glycerol 3-phosphate + ADP | cytosol | 2.7.1.107 | WP_087426340.1 | -
rxn10220_c0: isoheptadecanoyl-phosphatidate cytidylyltransferase | CTP + 1,2-diisoheptadecanoyl-sn-glycerol 3-phosphate -> PPi + H+ + CDP-1,2-diisoheptadecanoylglycerol | cytosol | 2.7.7.41 | I2F54_RS09465 [WP_009122979.1] | -
rxn07979_c0: 3-hydroxyacyl-[acyl-carrier-protein] dehydratase (n-C18:0) | R-3-Hydroxyoctadecanoyl-acyl-carrierprotein- <-> trans-octadec-2-enoyl-[acyl-carrier protein] + H2O | cytosol | 4.2.1.61 | I2F54_RS03435 [WP_022219846.1] | -
rxn08396_c0: enoyl-[acyl-carrier-protein] reductase (NADH) (n-C18:0) | NADH + H+ + trans-octadec-2-enoyl-[acyl-carrier protein] <-> Octadecanoyl-ACP + NAD | cytosol | 1.3.1.9 | I2F54_RS09830 [WP_022218190.1] | -
rxn10266_c0: anteisoheptadecanoyl-Phosphatidylglycerophosphate phosphohydrolase | Dianteisoheptadecanoylphosphatidylglycerophosphate + H2O -> Dianteisoheptadecanoylphosphatidylglycerol + Phosphate + H+ | cytosol | 3.1.3.27 | I2F54_RS13860 [WP_118046084.1] | -
rxn09996_c0: teichuronic acid (n=45), unlinked, GalNAc-GlcA repeated | 45 UDP-N-acetyl-D-galactosamine + 45 UDPglucuronate <-> teichuronic acid (GlcA + GalNac, 45 repeating unit) + 45 UDP + 45 UMP | cytosol | - | WP_239420274.1 | -
rxn05373_c0: 10-methyl-3-hydroxy-dodecanoyl-ACP hydro-lyase | 10-methyl-3-hydroxy-dodecanoyl-ACP <-> 10-methyl-trans-dodec-2-enoyl-ACP + H2O | cytosol | 4.2.1.0 | I2F54_RS03435 [WP_022219846.1] | -
rxn05436_c0: 10-methyl-trans-dodec-2-enoyl-ACP:NAD+ oxidoreductase (A-specific) | NADH + H+ + 10-methyl-trans-dodec-2-enoyl-ACP -> 10-methyl-dodecanoyl-ACP + NAD | cytosol | 1.3.1.0 | I2F54_RS09830 [WP_022218190.1] | -
rxn09102_c0: phosphatidylglycerol phosphate phosphatase (n-C14:0) | Phosphatidylglycerophosphate ditetradecanoyl + H2O -> Phosphatidylglycerol ditetradecanoyl + Phosphate + H+ | cytosol | 3.1.3.27 | I2F54_RS13860 [WP_118046084.1] | -
rxn05460_c0: 3-Oxooctodecanoyl-ACP:malonyl-[acyl-carrier-protein] C-acyltransferase (decarboxylating) | hexadecanoyl-acp + Malonyl-acyl-carrierprotein- -> CO2 + ACP + 3-Oxooctodecanoyl-ACP | cytosol | 2.3.1.0 | fabF [WP_009120256.1] | -
rxn05461_c0: 3-Hydroxyoctodecanoyl-ACP:NADP+ oxidoreductase | 3-Oxooctodecanoyl-ACP + NADPH + H+ <-> 3-Hydroxyoctodecanoyl-ACP + NADP | cytosol | 1.1.1.0 | WP_118046597.1 or fabG [WP_005652328.1] | -
rxn05462_c0: trans-Octodec-2-enoyl-ACP hydro-lyase | 3-Hydroxyoctodecanoyl-ACP <-> trans-Octodec-2-enoyl-ACP + H2O | cytosol | 4.2.1.0 | I2F54_RS03435 [WP_022219846.1] | -
rxn10313_c0: isopentadecanoyl-lipoteichoic acid synthesis (n=24), linked, N-acetylglucosamine substituted | Isopentadecanoyllipoteichoic acid (n=24), linked, unsubstituted + 24 UDP-N-acetylglucosamine <-> Isopentadecanoyllipoteichoic acid (n=24), linked, N-acetyl-D-glucosamine + 24 UDP | cytosol | 2.7.8.- | I2F54_RS05355 [WP_039950382.1] | -
rxn10257_c0: anteisopentadecanoyl-Diacylglycerol kinase | 1,2-Dianteisopentadecanoyl-sn-glycerol + ATP <-> ADP + 1,2-dianteisopentadecanoyl-sn-glycerol 3-phosphate | cytosol | 2.7.1.107 | WP_087426340.1 | -
rxn10224_c0: anteisopentadecanoyl-phosphatidate cytidylyltransferase | 1,2-dianteisopentadecanoyl-sn-glycerol 3-phosphate + CTP -> PPi + H+ + CDP-1,2-dianteisopentadecanoylglycerol | cytosol | 2.7.7.41 | I2F54_RS09465 [WP_009122979.1] | -
rxn05247_c0: FACOAL140(ISO) | fa1 + ATP + CoA -> fa1coa + PPi + AMP | cytosol | 6.2.1.3 | WP_118046392.1 or WP_118046227.1 or WP_087412005.1 or I2F54_RS01190 [WP_039950785.1] or WP_118047852.1 | -
rxn09101_c0: phosphatidylglycerol phosphate phosphatase (n-C14:0) | Phosphatidylglycerophosphate didodecanoyl + H2O -> Phosphatidylglycerol didodecanoyl + Phosphate + H+ | cytosol | 3.1.3.27 | I2F54_RS13860 [WP_118046084.1] | -
rxn10267_c0: isotetradecanoyl-Phosphatidylglycerophosphate phosphohydrolase | Diisotetradecanoylphosphatidylglycerophosphate + H2O -> Diisotetradecanoylphosphatidylglycerol + Phosphate + H+ | cytosol | 3.1.3.27 | I2F54_RS13860 [WP_118046084.1] | -
rxn05441_c0: 9-methyl-trans-dec-2-enoyl-ACP:NAD+ oxidoreductase (A-specific) | 9-methyl-trans-dec-2-enoyl-ACP + NADH + H+ -> 9-methyl-decanoyl-ACP + NAD | cytosol | 1.3.1.0 | I2F54_RS09830 [WP_022218190.1] | -
rxn05445_c0: 4-methyl-trans-pent-2-enoyl-ACP:NAD+ oxidoreductase (A-specific) | 4-methyl-trans-pent-2-enoyl-ACP + NADH + H+ -> 4-methyl-pentanoyl-ACP + NAD | cytosol | 1.3.1.0 | I2F54_RS09830 [WP_022218190.1] | -
rxn05449_c0: 12-methyl-trans-tridec-2-enoyl-ACP:NAD+ oxidoreductase (A-specific) | 12-methyl-trans-tridec-2-enoyl-ACP + NADH + H+ -> 12-methyl-tridecanoyl-ACP + NAD | cytosol | 1.3.1.0 | I2F54_RS09830 [WP_022218190.1] | -
rxn05252_c0: FACOAL170(ISO) | fa11 + ATP + CoA -> fa11coa + PPi + AMP | cytosol | 6.2.1.3 | WP_118046392.1 or WP_118046227.1 or WP_087412005.1 or I2F54_RS01190 [WP_039950785.1] or WP_118047852.1 | -
rxn05361_c0: 4-methyl-3-hydroxy-hexanoyl-ACP hydro-lyase | 4-methyl-3-hydroxy-hexanoyl-ACP <-> 4-methyl-trans-hex-2-enoyl-ACP + H2O | cytosol | 4.2.1.0 | I2F54_RS03435 [WP_022219846.1] | -
rxn05433_c0: 4-methyl-trans-hex-2-enoyl-ACP:NAD+ oxidoreductase (A-specific) | NADH + H+ + 4-methyl-trans-hex-2-enoyl-ACP -> 4-methyl-hexanoyl-ACP + NAD | cytosol | 1.3.1.0 | I2F54_RS09830 [WP_022218190.1] | -
rxn10309_c0: stearoyl-lipoteichoic acid synthesis (n=24), linked, N-acetylglucosamine substituted | Stearoyllipoteichoic acid (n=24), linked, unsubstituted + 24 UDP-N-acetylglucosamine <-> Stearoyllipoteichoic acid (n=24), linked, N-acetyl-D-glucosamine + 24 UDP | cytosol | 2.7.8.- | I2F54_RS05355 [WP_039950382.1] | -
rxn05249_c0: FACOAL150(ISO) | fa3 + ATP + CoA -> fa3coa + PPi + AMP | cytosol | 6.2.1.3 | WP_118046392.1 or WP_118046227.1 or WP_087412005.1 or I2F54_RS01190 [WP_039950785.1] or WP_118047852.1 | -
rxn01241_c0: Dihydrolipoamide:NAD+ oxidoreductase | Dihydrolipoamide + NAD <-> Lipoamide + NADH + H+ | cytosol | 1.8.1.4 | WP_118045417.1 or WP_022219468.1 or WP_118045579.1 or WP_009123215.1 | -
rxn10315_c0: isohexadecanoyl-lipoteichoic acid synthesis (n=24), linked, N-acetylglucosamine substituted | Isohexadecanoyllipoteichoic acid (n=24), linked, unsubstituted + 24 UDP-N-acetylglucosamine <-> Isohexadecanoyllipoteichoic acid (n=24), linked, N-acetyl-D-glucosamine + 24 UDP | cytosol | 2.7.8.- | I2F54_RS05355 [WP_039950382.1] | -
rxn08898_c0: murein D,D-endopeptidase (murein4px4px4p) (periplasm) | three disacharide linked murein units (tetrapeptide crosslinked tetrapeptide (A2pm->D-ala) & tetrapeptide corsslinked tetrapeptide (A2pm->D-ala)) (middle of chain) + H2O <-> three disacharide linked murein units (tetrapeptide crosslinked tetrapeptide (A2pm->D-ala), one uncrosslinked tetrapaptide) (middle of chain) | cytosol | - | WP_118045494.1 | -
rxn08294_c0: diacylglycerol kinase (n-C12:0) | 1,2-Diacyl-sn-glycerol didodecanoyl + ATP -> ADP + 1,2-didodecanoyl-sn-glycerol 3-phosphate | cytosol | 2.7.1.107 | WP_087426340.1 | -
rxn08306_c0: CDP-diacylglycerol synthetase (n-C12:0) | 1,2-didodecanoyl-sn-glycerol 3-phosphate + CTP -> CDP-1,2-didodecanoylglycerol + PPi + H+ | cytosol | 2.7.7.41 | I2F54_RS09465 [WP_009122979.1] | -
rxn05447_c0: 8-methyl-trans-non-2-enoyl-ACP:NAD+ oxidoreductase (A-specific) | 8-methyl-trans-non-2-enoyl-ACP + NADH + H+ -> 8-methyl-nonanoyl-ACP + NAD | cytosol | 1.3.1.0 | I2F54_RS09830 [WP_022218190.1] | -
rxn03409_c0: Undecaprenyl-diphospho-N-acetylmuramoyl-(N-acetylglucosamine)- | ATP + NH3 + Undecaprenyl-diphospho-N-acetylmuramoyl--N-acetylglucosamine-L-ala-D-glu-meso-2-6-diaminopimeloyl-D-ala-D-ala -> Undecaprenyl-diphospho-N-acetylmuramoyl-(N-acetylglucosamine)-L-alanyl-D-glutaminyl-meso-2,6-diaminopimeloyl-D-alanyl-D-alanine + ADP + Phosphate + H+ | cytosol | 6.3.1.2 | WP_118046555.1 | -
rxn07977_c0: 3-hydroxyacyl-[acyl-carrier-protein] dehydratase (n-C14:1) | (R)-3-hydroxy-cis-myristol-7-eoyl-[acyl-carrier protein] <-> trans-3-cis-7-myristoleoyl-[acyl-carrier protein] + H2O | cytosol | 4.2.1.61 | I2F54_RS03435 [WP_022219846.1] | -
rxn09104_c0: phosphatidylglycerol phosphate phosphatase (n-C16:0) | Phosphatidylglycerophosphate dihexadecanoyl + H2O -> Phosphatidylglycerol dihexadecanoyl + Phosphate + H+ | cytosol | 3.1.3.27 | I2F54_RS13860 [WP_118046084.1] | -
rxn09107_c0: phosphatidylglycerol phosphate phosphatase (n-C18:1) | Phosphatidylglycerophosphate dioctadec-11-enoyl + H2O -> Phosphatidylglycerol dioctadec-11-enoyl + Phosphate + H+ | cytosol | 3.1.3.27 | I2F54_RS13860 [WP_118046084.1] | -
rxn10308_c0: myristoyl-lipoteichoic acid synthesis (n=24), linked, N-acetylglucosamine substituted | Myristoyllipoteichoic acid (n=24), linked, unsubstituted + 24 UDP-N-acetylglucosamine <-> Myristoyllipoteichoic acid (n=24), linked, N-acetyl-D-glucosamine + 24 UDP | cytosol | 2.7.8.- | I2F54_RS05355 [WP_039950382.1] | -
rxn06526_c0: protein-dithiol:NADP+ oxidoreductase | Protein dithiol + NADP <-> Protein disulfide + NADPH + H+ | cytosol | 1.8.1.8 | WP_118481684.1 | -
rxn00950_c0: Cystathionine L-homocysteine-lyase (deaminating) | Cystathionine + H2O -> NH3 + Pyruvate + Homocysteine | cytosol | 4.4.1.8 | WP_118047821.1 or WP_118045943.1 | -
rxn00460_c0: UTP:pyruvate 2-O-phosphotransferase | UTP + Pyruvate -> UDP + Phosphoenolpyruvate + H+ | cytosol | 2.7.1.40 | WP_009122142.1 or WP_117866917.1 | -
rxn05938_c0: pyruvate ferredoxin oxidoreductase | Reducedferredoxin + CO2 + Acetyl-CoA + H+ <-> Oxidizedferredoxin + CoA + Pyruvate | cytosol | 1.2.7.1 | nifJ [WP_009122454.1] | -
rxn00411_c0: CTP:pyruvate 2-O-phosphotransferase | Pyruvate + CTP -> Phosphoenolpyruvate + H+ + CDP | cytosol | 2.7.1.40 | WP_009122142.1 or WP_117866917.1 | -
rxn02185_c0: 2-Acetolactate pyruvate-lyase (carboxylating) | Pyruvate + 2-Hydroxyethyl-ThPP -> TPP + ALCTT | cytosol | 2.2.1.6 | - | -
rxn03194_c0: (S)-2-Aceto-2-hydroxybutanoate pyruvate-lyase (carboxylating) | 2-Oxobutyrate + 2-Hydroxyethyl-ThPP <-> TPP + 2-Aceto-2-hydroxybutanoate | cytosol | 2.2.1.6 | ilvN [WP_009123168.1] and WP_009123167.1 | -
rxn02187_c0: 2-Acetolactate methylmutase | ALCTT -> 2-Oxo-3-hydroxyisovalerate | cytosol | 5.4.99.3 | - | -
rxn11274_c0: pyruvate carboxylase | H2O + ATP + CO2 + Pyruvate -> ADP + Phosphate + Oxaloacetate + 2 H+ | cytosol | - | - | -
rxn07193_c0: 3-(indol-3-yl)pyruvate:ferredoxin oxidoreductase (decarboxylating,CoA-indole-acetylating) | Indolepyruvate + CoA + Oxidizedferredoxin <-> S-2-(Indol-3-yl)acetyl-CoA + CO2 + Reducedferredoxin | cytosol | 1.2.7.8 | I2F54_RS06205 [WP_118046012.1] or WP_118046015.1 | -
rxn10268_c0: isopentadecanoyl-Phosphatidylglycerophosphate phosphohydrolase | Diisopentadecanoylphosphatidylglycerophosphate + H2O -> Diisopentadecanoylphosphatidylglycerol + Phosphate + H+ | cytosol | 3.1.3.27 | I2F54_RS13860 [WP_118046084.1] | -
rxn08131_c0: 4-amino-2-methyl-5-phosphomethylpyrimidine synthetase | H2O + NAD + AIR <-> NADH + 2 Formate + 4 H+ + 4-Amino-5-phosphomethyl-2-methylpyrimidine | cytosol | - | thiC [WP_087411935.1] | -
rxn04046_c0: Cobalt-precorrin-2 C(20)-methyltransferase | S-Adenosyl-L-methionine + 2 H+ + Cobalt-precorrin 2 <-> S-Adenosyl-homocysteine + Cobalt-precorrin 3 | cytosol | 2.1.1.151 | WP_118045574.1 | -
rxn10255_c0: isotetradecanoyl-Diacylglycerol kinase | 1,2-Diisotetradecanoyl-sn-glycerol + ATP <-> ADP + 1,2-diisotetradecanoyl-sn-glycerol 3-phosphate | cytosol | 2.7.1.107 | WP_087426340.1 | -
rxn10222_c0: isotetradecanoyl-phosphatidate cytidylyltransferase | 1,2-diisotetradecanoyl-sn-glycerol 3-phosphate + CTP -> PPi + H+ + CDP-1,2-diisotetradecanoylglycerol | cytosol | 2.7.7.41 | I2F54_RS09465 [WP_009122979.1] | -
rxn10312_c0: isotetradecanoyl-lipoteichoic acid synthesis (n=24), linked, N-acetylglucosamine substituted | Isotetradecanoyllipoteichoic acid (n=24), linked, unsubstituted + 24 UDP-N-acetylglucosamine <-> Isotetradecanoyllipoteichoic acid (n=24), linked, N-acetyl-D-glucosamine + 24 UDP | cytosol | 2.7.8.- | I2F54_RS05355 [WP_039950382.1] | -
rxn00104_c0: polyphosphate kinase | ATP + PPi + H+ <-> ADP + Triphosphate | cytosol | 2.7.4.1 | I2F54_RS11910 [WP_118046278.1] | -
rxn10052_c0: adenylate kinase (Inorganic triphosphate) | AMP + Triphosphate <-> ADP + PPi | cytosol | - | I2F54_RS03555 [WP_009122640.1] | -
rxn42230_c0 | Reduced-Flavoproteins + 2 Cbi(II) + 2 ATP <-> Oxidized-Flavoproteins + 3 H+ + 2 Triphosphate + 2 Adenosyl cobinamide | cytosol | 2.5.1.17 | WP_118045593.1 or WP_118045593.1 or I2F54_RS02155 [WP_022217657.1] | -
rxn09448_c0: fatty-acid--CoA ligase (octadecenoate) | octadecenoate + ATP + CoA -> Octadecenoyl-CoA + PPi + AMP | cytosol | - | WP_118046392.1 or WP_118046227.1 or WP_087412005.1 or I2F54_RS01190 [WP_039950785.1] or WP_118047852.1 | -
rxn09014_c0: Nucleoside triphosphate pyrophosphorylase (dttp) | H2O + TTP -> PPi + 2 H+ + dTMP | cytosol | 3.6.1.- | WP_118047569.1 | -
rxn08295_c0: diacylglycerol kinase (n-C14:0) | 1,2-Diacyl-sn-glycerol ditetradecanoyl + ATP -> ADP + 1,2-ditetradecanoyl-sn-glycerol 3-phosphate | cytosol | 2.7.1.107 | WP_087426340.1 | -
rxn11663_c0: 4-(phosphonooxy)threonine:NAD oxidoreductase | NAD + 4-(Phosphonooxy)-threonine -> NADH + CO2 + 3-Amino-2-oxopropyl phosphate | cytosol | 1.1.1.262 | pdxA [WP_009122476.1] | -
rxn08298_c0: diacylglycerol kinase (n-C16:1) | 1,2-Diacyl-sn-glycerol dihexadec-9-enoyl + ATP -> ADP + 1,2-dihexadec-9-enoyl-sn-glycerol 3-phosphate | cytosol | 2.7.1.107 | WP_087426340.1 | -
rxn08310_c0: CDP-diacylglycerol synthetase (n-C16:1) | 1,2-dihexadec-9-enoyl-sn-glycerol 3-phosphate + CTP -> PPi + H+ + CDP-1,2-dihexadec-9-enoylglycerol | cytosol | 2.7.7.41 | I2F54_RS09465 [WP_009122979.1] | -
rxn04132_c0: rxn04132 | 5-Hydroxyisourate + H2O -> CO2 + H+ + (R)-Allantoin | cytosol | - | - | -
rxn04133_c0: rxn04133 | H2O + 5-Hydroxyisourate -> Allantoin + CO2 + H+ | cytosol | - | - | -
rxn23589_c0: RXN-13329 | NH3 + Glyoxalate -> H2O + Iminoglycine | cytosol | - | - | -
rxn12008_c0: rxn12008 | all-trans-Heptaprenyl diphosphate + Isopentenyldiphosphate -> PPi + H+ + Farnesylfarnesylgeraniol | cytosol | 2.5.1.- | - | -
rxn02898_c0: O-Succinylbenzoyl-CoA 1,4-dihydroxy-2-naphthoate-lyase | Succinylbenzoyl-CoA -> CoA + 1-4-Dihydroxy-2-naphthoate | cytosol | 4.1.3.36 | - | -
rxn08708_c0: LPS heptose kinase I (LPS core synthesis) | heptosyl-heptosyl-kdo2-lipidA + ATP -> phospho-heptosyl-heptosyl-kdo2-lipidA + ADP + 4 H+ | cytosol | - | - | -
rxn08712_c0: heptosyltransferase III (LPS core synthesis) | ADP-L-glycero-D-manno-heptose + phospho-heptosyl-heptosyl-kdo2-lipidA -> ADP + heptosyl-phospho-heptosyl-heptosyl-kdo2-lipidA | cytosol | - | - | -
rxn08709_c0: LPS heptose kinase II (LPS core synthesis) | heptosyl-phospho-heptosyl-heptosyl-kdo2-lipidA + ATP -> phospho-heptosyl-phospho-heptosyl-heptosyl-kdo2-lipidA + ADP + H+ | cytosol | - | - | -
rxn08954_c0: 3-deoxy-D-manno-octulosonic acid transferase III (LPS core biosynthesis) | CMP-KDO + phospho-heptosyl-phospho-heptosyl-heptosyl-kdo2-lipidA -> CMP + H+ + kdo-phospho-heptosyl-phospho-heptosyl-heptosyl-kdo2-lipidA | cytosol | - | - | -
rxn09225_c0: rhamnosyltransferase I (LPS core biosynthesis) | kdo-phospho-heptosyl-phospho-heptosyl-heptosyl-kdo2-lipidA + 4 H+ + dTDP-rhamnose -> inner core oligosaccharide lipid A + dTDP | cytosol | - | - | -
rxn08618_c0: glucosyltransferase I (LPS core synthesis) | UDP-glucose + inner core oligosaccharide lipid A -> UDP + 4 H+ + glucosyl-inner core oligosaccharide lipid A | cytosol | - | - | -
rxn08583_c0: galactosyltransferase I (LPS core synthesis) | glucosyl-inner core oligosaccharide lipid A + UDP-glucose -> galactosyl-glucosyl-inner core oligosaccharide lipid A + UDP | cytosol | - | - | -
rxn08619_c0: glucosyltransferase II (LPS core synthesis) | UDP-glucose + galactosyl-glucosyl-inner core oligosaccharide lipid A -> UDP + glucosyl-galactosyl-glucosyl-inner core oligosaccharide lipid A | cytosol | - | - | -
rxn08620_c0: glucosyltransferase III (LPS core synthesis) | glucosyl-galactosyl-glucosyl-inner core oligosaccharide lipid A + UDP-glucose -> UDP + glucosyl-glucosyl-galactosyl-glucosyl-inner core oligosaccharide lipid A | cytosol | - | - | -
rxn08713_c0: heptosyltransferase IV (LPS core synthesis) | glucosyl-glucosyl-galactosyl-glucosyl-inner core oligosaccharide lipid A + ADP-L-glycero-D-manno-heptose -> ADP + core oligosaccharide lipid A | cytosol | - | - | -
rxn11279_c0: riboflavin synthase alpha chain | 5-Amino-6--5-phosphoribitylaminouracil + 4--1-D-Ribitylamino-5-aminouracil -> Phosphate + 2 6-7-Dimethyl-8--1-D-ribityllumazine | cytosol | - | - | -
rxn12940_c0: 3-oxoacyl-[acyl-carrier-protein] reductase | NADPH + H+ + 3-oxooctanoyl-acp -> 3-hydroxyoctanoyl-acp + NADP | cytosol | - | - | -
rxn12929_c0: 3-hydroxyacyl-[acyl-carrier-protein] dehydrase | 3-hydroxyoctanoyl-acp -> H2O + (2E)-Octenoyl-[acp] | cytosol | - | - | -
rxn12938_c0: 3-oxoacyl-[acyl-carrier-protein] reductase | NADPH + H+ + Acetoacetyl-ACP -> 3-hydroxybutanoyl-acp + NADP | cytosol | - | - | -
rxn12927_c0: 3-hydroxyacyl-[acyl-carrier-protein] dehydrase | 3-hydroxybutanoyl-acp -> trans-but-2-enoyl-ACP + H2O | cytosol | - | - | -
rxn12921_c0: Enoyl-[acyl-carrier protein] reductase [NADPH, B-specific], mitochondrial | NADPH + H+ + trans-but-2-enoyl-ACP -> NADP + Butyryl-ACP | cytosol | - | - | -
rxn12943_c0: 3-oxoacyl-[acyl-carrier-protein] reductase | NADPH + H+ + 3-oxotetradecanoyl-acp -> 3-hydroxytetradecanoyl-acp + NADP | cytosol | - | - | -
rxn12934_c0: 3-hydroxyacyl-[acyl-carrier-protein] dehydrase | 3-hydroxytetradecanoyl-acp -> H2O + (2E)-Tetradecenoyl-[acp] | cytosol | - | - | -
rxn12941_c0: 3-oxoacyl-[acyl-carrier-protein] reductase | NADPH + H+ + 3-oxodecanoyl-acp -> NADP + 3-hydroxydecanoyl-acp | cytosol | - | - | -
rxn12930_c0: 3-hydroxyacyl-[acyl-carrier-protein] dehydrase | 3-hydroxydecanoyl-acp -> H2O + (2E)-Decenoyl-[acp] | cytosol | - | - | -
rxn11285_c0: uridine phosphorylase | Phosphate + Deoxyuridine -> Uracil + Ribose 1-phosphate | cytosol | - | - | -
rxn47493_c0 | NH3 + phosphoribulosylformimino-AICAR-phosphate -> H2O + H+ + D-erythro-imidazol-glycerol-phosphate + AICAR | cytosol | - | - | -
rxn06672_c0: biotin-carboxyl-carrier-protein:carbon-dioxide ligase (ADP-forming) | H2CO3 + Holo-[carboxylase] + ATP -> Carboxybiotin-carboxyl-carrier protein + ADP + Phosphate + H+ | cytosol | 6.3.4.14 | I2F54_RS11110 [WP_009120854.1] and WP_087411990.1 | -
rxn06673_c0: Acetyl-CoA:carbon-dioxide ligase (ADP-forming) | Acetyl-CoA + Carboxybiotin-carboxyl-carrier protein -> Malonyl-CoA + Holo-[carboxylase] | cytosol | 6.4.1.2 | WP_087411989.1 and WP_087411989.1 | -
rxn08976_c0: quinone reductase | 2-Demethylmenaquinone 8 + NADH + H+ -> NAD + 2-Demethylmenaquinol 8 | cytosol | 1.6.5.2, 1.6.5.3 | WP_118047603.1 or WP_118047381.1 | -
rxn08528_c0: fumarate reductase | Fumarate + 2-Demethylmenaquinol 8 -> Succinate + 2-Demethylmenaquinone 8 | cytosol | 1.3.99.1 | - | -